A KEGG organism pathway
Organism: Burkholderia thailandensis MSMB59 (Prokaryotes > Bacteria > Betaproteobacteria > Burkholderia)
Derived from the reference map by orthology, which does not show that the pathway is active here.

Reactions:
UDP-N-acetyl-alpha-D-glucosamine => UDP-N-acetyl-3-(1-carboxyvinyl)-D-glucosamine. Phosphoenolpyruvate + UDP-N-acetyl-alpha-D-glucosamine <=> UDP-N-acetyl-3-(1-carboxyvinyl)-D-glucosamine + Orthophosphate (R00660, EC 2.5.1.7). Catalysed by UDP-N-acetylglucosamine 1-carboxyvinyltransferase: murA (BTHA_749), BTHA_3782.
UDP-N-acetyl-3-(1-carboxyvinyl)-D-glucosamine => UDP-N-acetylmuramate. UDP-N-acetylmuramate + NAD+ <=> UDP-N-acetyl-3-(1-carboxyvinyl)-D-glucosamine + NADH + H+ (R03191, EC 1.3.1.98). Catalysed by UDP-N-acetylmuramate dehydrogenase: murB (BTHA_3190).
UDP-N-acetylmuramate => UDP-N-acetylmuramoyl-L-alanine. ATP + UDP-N-acetylmuramate + L-Alanine <=> ADP + Orthophosphate + UDP-N-acetylmuramoyl-L-alanine (R03193, EC 6.3.2.8). Catalysed by UDP-N-acetylmuramate--alanine ligase: murC (BTHA_907).
UDP-N-acetylmuramoyl-L-alanine => UDP-N-acetylmuramoyl-L-alanyl-D-glutamate. ATP + UDP-N-acetylmuramoyl-L-alanine + D-Glutamate <=> ADP + Orthophosphate + UDP-N-acetylmuramoyl-L-alanyl-D-glutamate (R02783, EC 6.3.2.9). Catalysed by UDP-N-acetylmuramoylalanine--D-glutamate ligase: murD (BTHA_904).
UDP-N-acetylmuramoyl-L-alanyl-gamma-D-glutamyl-L-lysine + D-Alanyl-D-alanine => UDPMurNAc(oyl-L-Ala-D-gamma-Glu-L-Lys-D-Ala-D-Ala). ATP + UDP-N-acetylmuramoyl-L-alanyl-gamma-D-glutamyl-L-lysine + D-Alanyl-D-alanine <=> ADP + Orthophosphate + UDPMurNAc(oyl-L-Ala-D-gamma-Glu-L-Lys-D-Ala-D-Ala) (R04573, EC 6.3.2.10). Catalysed by UDP-N-acetylmuramoyl-tripeptide--D-alanyl-D-alanine ligase: murF (BTHA_902).
UDPMurNAc(oyl-L-Ala-D-gamma-Glu-L-Lys-D-Ala-D-Ala) + di-trans,poly-cis-Undecaprenyl phosphate => MurAc(oyl-L-Ala-D-gamma-Glu-L-Lys-D-Ala-D-Ala)-diphospho-undecaprenol. UDPMurNAc(oyl-L-Ala-D-gamma-Glu-L-Lys-D-Ala-D-Ala) + di-trans,poly-cis-Undecaprenyl phosphate <=> UMP + MurAc(oyl-L-Ala-D-gamma-Glu-L-Lys-D-Ala-D-Ala)-diphospho-undecaprenol (R05629, EC 2.7.8.13). Catalysed by phospho-N-acetylmuramoyl-pentapeptide-transferase: mraY (BTHA_903).
MurAc(oyl-L-Ala-D-gamma-Glu-L-Lys-D-Ala-D-Ala)-diphospho-undecaprenol => Undecaprenyl-diphospho-N-acetylmuramoyl-(N-acetylglucosamine)-L-alanyl-gamma-D-glutamyl-L-lysyl-D-alanyl-D-alanine. MurAc(oyl-L-Ala-D-gamma-Glu-L-Lys-D-Ala-D-Ala)-diphospho-undecaprenol + UDP-N-acetyl-alpha-D-glucosamine <=> Undecaprenyl-diphospho-N-acetylmuramoyl-(N-acetylglucosamine)-L-alanyl-gamma-D-glutamyl-L-lysyl-D-alanyl-D-alanine + UDP (R05662, EC 2.4.1.227). Catalysed by UDP-N-acetylglucosamine--N-acetylmuramyl-(pentapeptide) pyrophosphoryl-undecaprenol N-acetylglucosamine transferase: murG (BTHA_906).
UDP-N-acetylmuramoyl-L-alanyl-D-glutamate => UDP-N-acetylmuramoyl-L-alanyl-gamma-D-glutamyl-meso-2,6-diaminopimelate. ATP + UDP-N-acetylmuramoyl-L-alanyl-D-glutamate + meso-2,6-Diaminoheptanedioate <=> ADP + Orthophosphate + UDP-N-acetylmuramoyl-L-alanyl-gamma-D-glutamyl-meso-2,6-diaminopimelate (R02788, EC 6.3.2.13). Catalysed by UDP-N-acetylmuramoyl-L-alanyl-D-glutamate--2,6-diaminopimelate ligase: murE (BTHA_901).
UDP-N-acetylmuramoyl-L-alanyl-gamma-D-glutamyl-meso-2,6-diaminopimelate + D-Alanyl-D-alanine => UDP-N-acetylmuramoyl-L-alanyl-D-glutamyl-6-carboxy-L-lysyl-D-alanyl-D-alanine. ATP + UDP-N-acetylmuramoyl-L-alanyl-gamma-D-glutamyl-meso-2,6-diaminopimelate + D-Alanyl-D-alanine <=> ADP + Orthophosphate + UDP-N-acetylmuramoyl-L-alanyl-D-glutamyl-6-carboxy-L-lysyl-D-alanyl-D-alanine (R04617, EC 6.3.2.10). Catalysed by UDP-N-acetylmuramoyl-tripeptide--D-alanyl-D-alanine ligase: murF.
UDP-N-acetylmuramoyl-L-alanyl-D-glutamyl-6-carboxy-L-lysyl-D-alanyl-D-alanine + di-trans,poly-cis-Undecaprenyl phosphate => Undecaprenyl-diphospho-N-acetylmuramoyl-L-alanyl-D-glutamyl-meso-2,6-diaminopimeloyl-D-alanyl-D-alanine. UDP-N-acetylmuramoyl-L-alanyl-D-glutamyl-6-carboxy-L-lysyl-D-alanyl-D-alanine + di-trans,poly-cis-Undecaprenyl phosphate <=> UMP + Undecaprenyl-diphospho-N-acetylmuramoyl-L-alanyl-D-glutamyl-meso-2,6-diaminopimeloyl-D-alanyl-D-alanine (R05630, EC 2.7.8.13). Catalysed by phospho-N-acetylmuramoyl-pentapeptide-transferase: mraY.
Undecaprenyl-diphospho-N-acetylmuramoyl-L-alanyl-D-glutamyl-meso-2,6-diaminopimeloyl-D-alanyl-D-alanine => Undecaprenyl-diphospho-N-acetylmuramoyl-(N-acetylglucosamine)-L-alanyl-D-glutamyl-meso-2,6-diaminopimeloyl-D-alanyl-D-alanine. Undecaprenyl-diphospho-N-acetylmuramoyl-L-alanyl-D-glutamyl-meso-2,6-diaminopimeloyl-D-alanyl-D-alanine + UDP-N-acetyl-alpha-D-glucosamine <=> Undecaprenyl-diphospho-N-acetylmuramoyl-(N-acetylglucosamine)-L-alanyl-D-glutamyl-meso-2,6-diaminopimeloyl-D-alanyl-D-alanine + UDP (R05032, EC 2.4.1.227). Catalysed by UDP-N-acetylglucosamine--N-acetylmuramyl-(pentapeptide) pyrophosphoryl-undecaprenol N-acetylglucosamine transferase: murG.
UDP-N-acetyl-3-(1-carboxyvinyl)-D-glucosamine => UDP-N-acetylmuramate. UDP-N-acetylmuramate + NADP+ <=> UDP-N-acetyl-3-(1-carboxyvinyl)-D-glucosamine + NADPH + H+ (R03192, EC 1.3.1.98). Catalysed by UDP-N-acetylmuramate dehydrogenase: murB.
D-Alanine <=> D-Alanyl-D-alanine. ATP + 2 D-Alanine <=> ADP + Orthophosphate + D-Alanyl-D-alanine (R01150, EC 6.3.2.4). Catalysed by D-alanine-D-alanine ligase: BTHA_908.
trans,trans-Farnesyl diphosphate => di-trans,poly-cis-Undecaprenyl diphosphate. trans,trans-Farnesyl diphosphate + 8 Isopentenyl diphosphate <=> di-trans,poly-cis-Undecaprenyl diphosphate + 8 Diphosphate (R06447, EC 2.5.1.31). Catalysed by undecaprenyl diphosphate synthase: uppS (BTHA_1870).
di-trans,poly-cis-Undecaprenyl diphosphate => di-trans,poly-cis-Undecaprenyl phosphate. di-trans,poly-cis-Undecaprenyl diphosphate + H2O <=> di-trans,poly-cis-Undecaprenyl phosphate + Orthophosphate (R05627, EC 3.6.1.27). Catalysed by undecaprenyl-diphosphatase: BTHA_2583, uppP (BTHA_1278); undecaprenyl-diphosphatase: BTHA_5073.

Other genes on the map:
mtgA (BTHA_958): monofunctional biosynthetic peptidoglycan transglycosylase [K03814; EC 2.4.99.28]
BTHA_1920: penicillin-binding , 1A family protein [K05366; EC 2.4.99.28, 3.4.16.4]
BTHA_5326: penicillin-binding , 1A family protein [K05366; EC 2.4.99.28, 3.4.16.4]
BTHA_5145: penicillin binding transpeptidase domain protein [K05366; EC 2.4.99.28, 3.4.16.4]
BTHA_716: penicillin-binding , 1A family protein [K05366; EC 2.4.99.28, 3.4.16.4]
pbpC (BTHA_3612): penicillin-binding protein 1C [K05367; EC 2.4.99.28]
mrdA (BTHA_288): penicillin-binding protein 2 [K05515; EC 3.4.16.4]
BTHA_900: penicillin binding transpeptidase domain protein [K03587; EC 3.4.16.4]
BTHA_3954: penicillin binding transpeptidase domain protein [K03587; EC 3.4.16.4]
BTHA_53: D-alanyl-D-alanine carboxypeptidase family protein [K07258; EC 3.4.16.4]
dacB (BTHA_3249): D-alanyl-D-alanine carboxypeptidase/D-alanyl-D-alanine-endopeptidase [K07259; EC 3.4.16.4, 3.4.21.-]

Compounds on the reference map, across all species:
UDP-N-acetyl-alpha-D-glucosamine; D-Alanine; trans,trans-Farnesyl diphosphate; UDP-N-acetylmuramoyl-L-alanyl-D-glutamate; D-Alanyl-D-alanine; UDP-N-acetylmuramate; UDP-N-acetylmuramoyl-L-alanine; di-trans,poly-cis-Undecaprenyl diphosphate; UDP-N-acetyl-3-(1-carboxyvinyl)-D-glucosamine; UDPMurNAc(oyl-L-Ala-D-gamma-Glu-L-Lys-D-Ala-D-Ala); MurAc(oyl-L-Ala-D-gamma-Glu-L-Lys-D-Ala-D-Ala)-diphospho-undecaprenol; UDP-N-acetylmuramoyl-L-alanyl-gamma-D-glutamyl-meso-2,6-diaminopimelate; UDP-N-acetylmuramoyl-L-alanyl-D-glutamyl-6-carboxy-L-lysyl-D-alanyl-D-alanine; UDP-N-acetylmuramoyl-L-alanyl-gamma-D-glutamyl-L-lysine; Undecaprenyl-diphospho-N-acetylmuramoyl-(N-acetylglucosamine)-L-alanyl-gamma-D-glutamyl-L-lysyl-D-alanyl-D-alanine; Undecaprenyl-diphospho-N-acetylmuramoyl-(N-acetylglucosamine)-L-alanyl-D-isoglutaminyl-L-lysyl-D-alanyl-D-alanine; Undecaprenyl-diphospho-N-acetylmuramoyl-(N-acetylglucosamine)-L-alanyl-D-isoglutaminyl-L-lysyl-(glycyl)5-D-alanyl-D-alanine; Crosslinked peptidoglycan; Undecaprenyl-diphospho-N-acetylmuramoyl-L-alanyl-D-glutamyl-meso-2,6-diaminopimeloyl-D-alanyl-D-alanine; Undecaprenyl-diphospho-N-acetylmuramoyl-(N-acetylglucosamine)-L-alanyl-D-glutamyl-meso-2,6-diaminopimeloyl-D-alanyl-D-alanine; Undecaprenyl-diphospho-N-acetylmuramoyl-(N-acetylglucosamine)-L-alanyl-D-isoglutaminyl-L-lysyl-(glycyl)-D-alanyl-D-alanine; Undecaprenyl-diphospho-N-acetylmuramoyl-(N-acetylglucosamine)-L-alanyl-D-isoglutaminyl-L-lysyl-(glycyl)3-D-alanyl-D-alanine; Undecaprenyl-diphospho-N-acetylmuramoyl-(N-acetylglucosamine)-L-alanyl-gamma-D-glutamyl-L-lysyl-(L-alanyl-L-alanyl)-D-alanyl-D-alanine; Undecaprenyl-diphospho-N-acetylmuramoyl-(N-acetylglucosamine)-L-alanyl-gamma-D-glutamyl-L-lysyl-(L-alanyl)-D-alanyl-D-alanine; di-trans,poly-cis-Undecaprenyl phosphate; di-trans,poly-cis-Undecaprenol; UDP-N-acetyl-alpha-D-muramoyl-L-alanyl-L-glutamate

Name of this pathway: Peptidoglycan biosynthesis - Burkholderia thailandensis MSMB59
KEGG pathway btv00550
Class: Metabolism > Glycan biosynthesis and metabolism

Peptidoglycan is a macromolecule made of long aminosugar strands cross-linked by short peptides. It forms the cell wall in bacteria surrounding the cytoplasmic membrane. The glycan strands are typically comprised of repeating N-acetylglucosamine (GlcNAc) and N-acetylmuramic acid (MurNAc) disaccharides. Each MurNAc is linked to a peptide of three to five amino acid residues. Disaccharide subunits are first assembled on the cytoplasmic side of the bacterial membrane on a polyisoprenoid anchor (lipid I and II). Polymerization of disaccharide subunits by transglycosylases and cross-linking of glycan strands by transpeptidases occur on the other side of the membrane. Bacterial cell wall biosynthesis inhibitors form a major class of antibiotics.

Related pathways:
D-Amino acid metabolism; Amino sugar and nucleotide sugar metabolism; Terpenoid backbone biosynthesis
